One subsystem of Path2Models BMID000000142019, a genome-scale metabolic model of Deferribacter desulfuricans (strain DSM 14783 / JCM 11476 / NBRC 101012 / SSM1): 19 reactions and 23 genes.
The model assigns no subsystems; reactions are grouped by the KEGG pathway of their KEGG reaction, so a group may be only a fragment of its pathway. Arrows are two-way because the pipeline did not curate directions.

reaction | equation | compartment | EC | gene rule | PMID
Acetyl-CoA:acetyl-CoA C-acetyltransferase | CoA + acetoacetyl-CoA(4-) <=> 2 acetyl-CoA(4-) | intracellular | 2.3.1.16, 2.3.1.9 | DEFDS_1837 or DEFDS_1929 | -
1-Deoxy-D-xylulose-5-phosphate pyruvate-lyase (carboxylating) | H(+) + pyruvate + D-glyceraldehyde 3-phosphate <=> CO(2) + 1-deoxy-D-xylulose 5-phosphate(2-) | intracellular | 2.2.1.7 | DEFDS_0944 or MetaCyc_GJ90_936_MONOMER | -
1-Deoxy-D-xylulose-5-phosphate isomeroreductase | H(+) + NADPH + 1-deoxy-D-xylulose 5-phosphate(2-) <=> 2-C-methyl-D-erythritol 4-phosphate(2-) + NADP(+) | intracellular | 1.1.1.267 | DEFDS_0123 or MetaCyc_GJ90_125_MONOMER | -
CTP: 2-C-Methyl-D-erythritol 4-phosphate cytidylyltransferase | H(+) + diphosphate(3-) + 4-CDP-2-C-methyl-D-erythritol(2-) <=> H(+) + 2-C-methyl-D-erythritol 4-phosphate(2-) + CTP(3-) | intracellular | 2.7.7.60 | DEFDS_1001 or MetaCyc_GJ90_991_MONOMER | -
dimethyallyl diphosphate:NADP+ oxidoreductase | Dimethylallyl diphosphate + H2O + NADP(+) <=> H(+) + NADPH + 1-hydroxy-2-methyl-2-(E)-butenyl 4-diphosphate | intracellular | 1.17.1.2 | DEFDS_2096 or MetaCyc_GJ90_2091_MONOMER | -
(E)-4-hydroxy-3-methylbut-2-en-1-yl-diphosphate:oxidized ferredoxin oxidoreductase (hydrating) | H(+) + 2-C-methyl-D-erythritol 2,4-cyclic diphosphate(2-) + 2 reduced ferredoxin <=> 2 oxidized ferredoxin + H2O + 1-hydroxy-2-methyl-2-(E)-butenyl 4-diphosphate | intracellular | 1.17.7.1 | DEFDS_1800 | -
R08210 | Dimethylallyl diphosphate + H2O + NAD(+) <=> H(+) + NADH(2-) + 1-hydroxy-2-methyl-2-(E)-butenyl 4-diphosphate | intracellular | 1.17.1.2 | DEFDS_2096 | -
isopentenyl-diphosphate:NAD(P)+ oxidoreductase | H2O + NADP(+) + Isopentenyl diphosphate <=> H(+) + NADPH + 1-hydroxy-2-methyl-2-(E)-butenyl 4-diphosphate | intracellular | 1.17.1.2 | DEFDS_2096 or MetaCyc_GJ90_2091_MONOMER | -
isopentenyl-diphosphate:NAD+ oxidoreductase | H2O + NAD(+) + Isopentenyl diphosphate <=> H(+) + NADH(2-) + 1-hydroxy-2-methyl-2-(E)-butenyl 4-diphosphate | intracellular | 1.17.1.2 | DEFDS_2096 | -
ATP:4-(Cytidine 5'-diphospho)-2-C-methyl-D-erythritol 2-phosphotransferase | H(+) + 4-CDP-2-C-methyl-D-erythritol 2-phosphate + ADP <=> 4-CDP-2-C-methyl-D-erythritol(2-) + ATP | intracellular | 2.7.1.148 | DEFDS_0460 or MetaCyc_GJ90_456_MONOMER | -
2-Phospho-4-(cytidine 5'-diphospho)-2-C-methyl-D-erythritol CMP-lyase (cyclizing) | 4-CDP-2-C-methyl-D-erythritol 2-phosphate <=> 2-C-methyl-D-erythritol 2,4-cyclic diphosphate(2-) + CMP | intracellular | 4.6.1.12 | DEFDS_1652 or MetaCyc_GJ90_1640_MONOMER | -
CAAX protease | H2O + S-Farnesyl protein <=> a peptide + Protein C-terminal S-farnesyl-L-cysteine | intracellular | 3.4.22.-, 3.4.24.84 | DEFDS_1961 | -
Isopentenyl-diphosphate delta3-delta2-isomerase | Dimethylallyl diphosphate <=> Isopentenyl diphosphate | intracellular | 5.3.3.2 | - | -
GPPSYN-RXN | Dimethylallyl diphosphate + Isopentenyl diphosphate <=> Geranyl diphosphate + diphosphate(3-) | intracellular | 2.5.1.1, 2.5.1.10, 2.5.1.29 | DEFDS_0945 or MetaCyc_GJ90_937_MONOMER | -
Geranyl-diphosphate:isopentenyl-diphosphate geranyltrans-transferase | Geranyl diphosphate + Isopentenyl diphosphate <=> diphosphate(3-) + Farnesyl diphosphate | intracellular | 2.5.1.1, 2.5.1.10, 2.5.1.29 | DEFDS_0945 | -
(2E,6E)-farnesyl-diphosphate:isopentenyl-diphosphate cistransferase (adding 8 isopentenyl units) | Farnesyl diphosphate + 8 Isopentenyl diphosphate <=> 8 diphosphate(3-) + Undecaprenyl diphosphate | intracellular | 2.5.1.31 | DEFDS_0121 or MetaCyc_GJ90_123_MONOMER | -
trans,trans-Farnesyl-diphosphate:isopentenyl-diphosphate farnesyltranstransferase | Farnesyl diphosphate + Isopentenyl diphosphate <=> diphosphate(3-) + Geranylgeranyl diphosphate | intracellular | 2.5.1.29 | DEFDS_0945 or MetaCyc_GJ90_637_MONOMER | -
(2E,6E)-farnesyl-diphosphate:isopentenyl-diphosphate farnesyltranstransferase (adding 4 isopentenyl units) | Farnesyl diphosphate + 4 Isopentenyl diphosphate <=> 4 diphosphate(3-) + all-trans-Heptaprenyl diphosphate | intracellular | 2.5.1.30 | DEFDS_0644 | -
(2E,6E)-farnesyl-diphosphate:isopentenyl-diphosphate farnesyltranstransferase (adding 5 isopentenyl units) | Farnesyl diphosphate + 5 Isopentenyl diphosphate <=> 5 diphosphate(3-) + all-trans-Octaprenyl diphosphate | intracellular | 2.5.1.90 | DEFDS_0648 | -

Subsystem: Terpenoid backbone biosynthesis